One subsystem of Path2Models BMID000000142020, a genome-scale metabolic model of Taylorella equigenitalis (strain MCE9): 3 reactions and 2 genes.
The model assigns no subsystems; reactions are grouped by the KEGG pathway of their KEGG reaction, so a group may be only a fragment of its pathway. Arrows are two-way because the pipeline did not curate directions.

1. 4-Maleylacetoacetate cis-trans-isomerase, EC 5.2.1.2
   4-maleylacetoacetate ⇌ 4-fumarylacetoacetate(2-)  (intracellular)
   Genes: MetaCyc_GHXS_477_MONOMER

2. 4-fumarylacetoacetate fumarylhydrolase, EC 3.7.1.2
   H2O + 4-fumarylacetoacetate(2-) ⇌ H(+) + acetoacetate + fumarate(2-)  (intracellular)
   Genes: MetaCyc_GHXS_816_MONOMER

3. Homogentisate:oxygen 1,2-oxidoreductase (decyclizing), EC 1.13.11.5
   H(+) + 4-maleylacetoacetate ⇌ homogentisate + dioxygen  (intracellular)

Subsystem: Styrene degradation